Bdivergens1802A (maureencarey/paradigm): Inositol phosphate metabolism
Organism: an organism or community that the file does not name
5 reactions and 9 genes.
The model file names no subsystems; reactions are grouped by the subsystem or pathway that their identifiers have in BiGG, VMH, KEGG or MetaCyc, so a group may be only a fragment of its pathway.

1. D-myo-Inositol 1,3,4,5-tetrakisphosphate 5-phosphohydrolase
   H2O + 1D myo Inositol 1 3 4 5 tetrakisphosphate => 1D-myo-Inositol 1,3,4-trisphosphate + Phosphate  (cytoplasm)
   Genes: Bdiv_025190-t42_1-p1
   MetaNetX MNXR100889

2. D-myo-Inositol-1,4,5-trisphosphate 5-phosphohydrolase
   H2O + 1D myo Inositol 1 4 5 trisphosphate => 1D-myo-Inositol 1,4-bisphosphate + Phosphate  (cytoplasm)
   Genes: Bdiv_025190-t42_1-p1
   MetaNetX MNXR101565

3. Phosphatidylinositol 3-kinase, EC 2.7.1.137, 2.7.1.154
   ATP + 1-phosphatidyl-1D-myo-inositol(1-) => ADP + H+ + 1-phosphatidyl-1D-myo-inositol 3-phosphate(3-)  (cytoplasm)
   Genes: Bdiv_003450c
   Rhea 12710, 12711; KEGG R03362; MetaNetX MNXR102824

4. Phosphatidylinositol 3-phosphate 5-kinase, EC 2.7.1.150
   ATP + 1-phosphatidyl-1D-myo-inositol 3-phosphate(3-) => ADP + H+ + 1-phosphatidyl-1D-myo-inositol 3,5-bisphosphate(5-)  (cytoplasm)
   Genes: Bdiv_008680c or Bdiv_012630c or Bdiv_016340c or Bdiv_028120c or Bdiv_038460
   Rhea 13612, 13609; KEGG R05802; MetaNetX MNXR102711

5. Phosphatidylinositol-4,5-bisphosphate 5-phosphatase, EC 3.1.3.36
   H2O + Phosphatidylinositol 4,5-bisphosphate => 1-phosphatidyl-1D-myo-inositol 4-phosphate(3-) + Phosphate  (cytoplasm)
   Genes: Bdiv_021340c or Bdiv_025190
   Rhea 22767, 22764; KEGG R04404; MetaNetX MNXR102726

Genes: Bdiv_025190-t42_1-p1, Bdiv_003450c, Bdiv_008680c, Bdiv_012630c, Bdiv_016340c, Bdiv_028120c, Bdiv_038460, Bdiv_021340c, Bdiv_025190